A KEGG organism pathway
Organism: Aliiglaciecola sp. LCG003 (Prokaryotes > Bacteria > other Gammaproteobacteria > Aliiglaciecola)
The steps and any description are KEGG's general ones. This genome's genes are matched to them by orthology.

Reaction sequence 1
Step 1: Sulfate => Adenylyl sulfate. ATP + Sulfate <=> Diphosphate + Adenylyl sulfate (R00529, EC 2.7.7.4). Catalysed by sulfate adenylyltransferase subunit 1: cysN (QR722_13050); sulfate adenylyltransferase subunit 2: cysD (QR722_13035).
Step 2: Adenylyl sulfate => 3'-Phosphoadenylyl sulfate. ATP + Adenylyl sulfate <=> ADP + 3'-Phosphoadenylyl sulfate (R00509, EC 2.7.1.25). Catalysed by adenylylsulfate kinase: cysC (QR722_13040).
Step 3: 3'-Phosphoadenylyl sulfate => Sulfite. Thioredoxin + 3'-Phosphoadenylyl sulfate <=> Thioredoxin disulfide + Sulfite + Adenosine 3',5'-bisphosphate (R02021, EC 1.8.4.8). Catalysed by phosphoadenosine phosphosulfate reductase: QR722_02505.
Step 4: Sulfite => Hydrogen sulfide. Hydrogen sulfide + 3 NADP+ + 3 H2O <=> Sulfite + 3 NADPH + 3 H+ (R00858, EC 1.8.1.2). Catalysed by sulfite reductase (NADPH) flavoprotein alpha-component: QR722_02495; sulfite reductase (NADPH) hemoprotein beta-component: cysI (QR722_02500).

Further reactions
* Thiosulfate => Sulfate. Thiosulfate + 5 H2O + 8 Ferricytochrome c <=> 2 Sulfate + 8 Ferrocytochrome c + 10 H+ (R10151). Catalysed by L-cysteine S-thiosulfotransferase: QR722_07050.
* Hydrogen sulfide => L-Cysteine. O-Acetyl-L-serine + Hydrogen sulfide <=> L-Cysteine + Acetate (R00897, EC 2.5.1.47). Catalysed by cysteine synthase: cysK (QR722_10355), cysK (QR722_15125).

Name of this pathway: Sulfur cycle - Aliiglaciecola sp. LCG003
KEGG pathway alii01320
Class: Pathway map

Modules complete in this genome
* Cysteine biosynthesis, serine => cysteine (M00021)
* Assimilatory sulfate reduction, sulfate => H2S (M00176)
